One subsystem of AGORA2 Enterococcus faecalis B4638, a genome-scale metabolic model of Enterococcus faecalis B4638, version 2.01: 11 reactions and 9 genes.

reaction | equation | compartment | EC | gene rule | PMID
D-Fructose 1-Phosphate D-Glyceraldehyde-3-Phosphate-Lyase | D-Fructose 1-phosphate <-> Dihydroxyacetone phosphate + D-Glyceraldehyde | cytosol | 4.1.2.13 | SQM_RS10535 | -
Rhamnulose-1-phosphate aldolase | L-Rhamnulose 1-phosphate <-> Dihydroxyacetone phosphate + (S)-lactaldehyde | cytosol | 4.1.2.19 | SQM_RS06385 | -
Hexokinase (D-Mannose:ATP) | ATP + D-Mannose -> ADP + H+ + D-Mannose 6-phosphate | cytosol | 2.7.1.1, 2.7.1.7 | - | -
Mannose-6-Phosphate Isomerase | D-Mannose 6-phosphate <-> D-Fructose 6-phosphate | cytosol | 5.3.1.8 | SQM_RS16920 | -
mannitol-1-phosphate 5-dehydrogenase | D-Mannitol 1-phosphate + NAD+ <-> D-Fructose 6-phosphate + H+ + NADH | cytosol | 1.1.1.17 | SQM_RS06280 | -
sorbitol-6-phosphate dehydrogenase | NAD+ + D-Sorbitol 6-phosphate <-> D-Fructose 6-phosphate + H+ + NADH | cytosol | 1.1.1.140 | SQM_RS04125 | -
Phosphomannomutase | D-Mannose 1-phosphate <-> D-Mannose 6-phosphate | cytosol | 5.4.2.8 | SQM_RS16300 | -
L-rhamnose isomerase | L-Rhamnose <-> L-Rhamnulose | cytosol | 5.3.1.14 | SQM_RS06380 | -
rhamnulokinase | ATP + L-Rhamnulose -> ADP + H+ + L-Rhamnulose 1-phosphate | cytosol | 2.7.1.5 | SQM_RS06375 | -
xylose isomerase | D-glucose <-> D-Fructose | cytosol | 5.3.1.5 | SQM_RS07535 | -
Hexokinase (D-Fructose:ATP) | ATP + D-Fructose -> ADP + D-Fructose 6-phosphate + H+ | cytosol | 2.7.1.1, 2.7.1.4 | - | -

Subsystem: Fructose and mannose metabolism